One subsystem of AGORA2 Salmonella enterica subsp enterica serovar Montevideo str 413180, a genome-scale metabolic model of Salmonella enterica subsp enterica serovar Montevideo str 413180, version 2.01: 546 reactions and 111 genes.

1. Demand for ATP, Cytosolic
   ATP + H2O → ADP + H+ + phosphate  (cytosol)

2. DNA replication
   → DNA replication  (cytosol)
   Genes: QX48_RS13410 and QX48_RS10490 and (WP_000072047.1 or QX48_RS00125) and unknown genes and (QX48_RS00140 or WP_000059093.1) and QX48_RS13375 and QX48_RS10075 and QX48_RS00945 and QX48_RS19885 and (QX48_RS02095 or WP_001281271.1) and unknown genes and QX48_RS17020 and QX48_RS00135 and unknown gene and QX48_RS20605 and unknown gene and (WP_000918870.1 or QX48_RS01120 or QX48_RS13560) and unknown gene and QX48_RS09475 and QX48_RS08750 and QX48_RS15385

3. Protein biosynthesis
   → Protein biosynthesis  (cytosol)
   Genes: QX48_RS13555 and QX48_RS10705 and (QX48_RS08675 or QX48_RS10080) and QX48_RS10715 and QX48_RS10755 and QX48_RS10725 and QX48_RS10750 and QX48_RS17780 and QX48_RS06990 and QX48_RS16540 and (QX48_RS08680 or QX48_RS10790) and QX48_RS16130 and QX48_RS08925 and QX48_RS10730 and QX48_RS10700 and QX48_RS17775 and unknown gene and QX48_RS10800 and QX48_RS05040 and QX48_RS10720 and QX48_RS22110 and QX48_RS10805 and QX48_RS07305 and QX48_RS10815 and QX48_RS10740 and QX48_RS07095 and QX48_RS10710 and QX48_RS00145 and QX48_RS10680 and QX48_RS13700 and QX48_RS10745 and QX48_RS03095 and QX48_RS21530 and QX48_RS04855 and QX48_RS14050 and QX48_RS11520 and (WP_001285165.1 or QX48_RS10850) and QX48_RS22325 and unknown gene and QX48_RS22105 and QX48_RS10775 and QX48_RS12150 and QX48_RS14840 and QX48_RS01010 and QX48_RS17760 and QX48_RS16125 and QX48_RS21545 and QX48_RS16115 and unknown gene and QX48_RS22115 and QX48_RS20680 and QX48_RS17785 and QX48_RS13695 and unknown gene and QX48_RS10780 and QX48_RS10735 and (QX48_RS06715 or QX48_RS16740) and QX48_RS10765 and QX48_RS07300 and QX48_RS22330 and QX48_RS10760 and QX48_RS14045 and QX48_RS04165 and QX48_RS09485 and QX48_RS10795 and QX48_RS12675 and QX48_RS18330 and QX48_RS10690 and QX48_RS00450 and QX48_RS17770 and QX48_RS03055 and QX48_RS10685 and QX48_RS20580 and QX48_RS11505 and QX48_RS10695 and QX48_RS07100 and QX48_RS10770

4. RNA transcription
   → RNA transcription  (cytosol)
   Genes: QX48_RS01585 and (QX48_RS07010 or WP_001031038.1) and (QX48_RS00150 or WP_000239725.1) and QX48_RS10810 and (WP_001120162.1 or QX48_RS13565) and unknown gene and QX48_RS04025 and QX48_RS11515 and unknown gene and QX48_RS22095 and QX48_RS22100 and unknown gene and QX48_RS13525

Boundary reactions, cytosol, leaves the system: 4-Hydroxy-benzyl alcohol; 5-deoxyribose; 5-Methylthio-D-ribose; S-Adenosyl-4-methylthio-2-oxobutanoate; Hydroquinone; Sodium; Biotin; 5-Deoxyadenosine; [ThiS protein].

Boundary reactions, cytosol, both ways: 4,5-dihydroxy-2,3-pentanedione; Produced biomass; Peptidoglycan polymer (n-1 subunits); 5,6-Dimethylbenzimidazole; Sulfur; Thiocarboxy-[ThiS protein].

Boundary reactions, extracellular space, both ways: (S)-propane-1,2-diol; 1,5-Diaminopentane; 1-hydroxy S-ibuprofen; 1-hydroxy S-ibuprofen-glucuronide; 1-OH-midazolam-glucuronide; 1-OH-midazolam; 2-Dehydro-3-deoxy-D-gluconate; 2-Demethylmenaquinone 8; 2-hydroxy-atorvastatin-acid / ortho-hydroxy-atorvastatin acid; 2-hydroxy-atorvastatin-acyl-glucuronide; 2-hydroxy-atorvastatin-lactone / ortho-hydroxy-atorvastatin lactone; 2-hydroxy-atorvastatin-lactone-glucuronide; 2-hydroxy-S-ibuprofen; 2-hydroxy S-ibuprofen-glucuronide; 2-Hydroxycarbamazepine; 2-Hydroxy Carbamazepine Glucuronide; 2-Hydroxymetronidazole; 2-Hydroxymetronidazole Glucuronide; (3,4-dihydroxyphenyl)acetate; L-dopa; 3-hydroxy S-ibuprofen; 3-hydroxy S-ibuprofen-glucuronide; 3-Hydroxyphenylacetate; 3-methoxy-acetaminophen; 3-Hydroxycarbamazepine; 3-Hydroxy Carbamazepine Glucuronide; 3-Hydroxydesloratadine; 3-Hydroxydesloratadine Glucuronide; 3-Hydroxy N-Desethylamiodarone (3-Hydroxy_MDEA) (M8); 3-Hydroxy N-Desethylamiodarone Glucuronide (3-Hydroxy_MDEA_Glc) (M15); 3-Hydroxymorphinan; 3-Hydroxymorphinan O-Glucuronide; 4-Aminobutanoate; 4-Dehydroxytempol; 4-Dehydroxytempol 1-O-Glucuronide; 4-OH-midazolam-glucuronide; (4-hydroxyphenyl)acetaldehyde; 4-Hydroxydiclofenac; 4-Hydroxydiclofenac Glucuronide; 4-Hydroxybenzyl Ketoprofen; 4-Hydroxybenzyl Ketoprofen Glucuronide; 4-Hydroxy Levamisole (M1); 4-Hydroxy Levamisole Glucuronide; 4-Hydroxymethamphetamine; 4-Hydroxymethamphetamine Glucuronide; 4-Hydroxypropanolol; 4-Hydroxypropranolol Glucuronide; 4-Hydroxytriazolam; 4-Hydroxy Triazolam Glucuronide; 4-Hydroxyvoriconazole; 4-Hydroxyvoriconazole Glucuronide; 4-OH-midazolam; 5-Fluorouracil; 5-Hydroxy-Sulfapyridine; 5-Hydroxy-Sulfapyridine-O-Glucuronide; 5-hydroxy-fluvastatin; 5-hydroxy-fluvastatin-glucuronide; 6-beta-OH-gliclazide; 6-beta-OH-gliclazide-glucuronide; 6-hydroxy-fluvastatin; 6-hydroxy-fluvastatin-glucuronide; 7-Aminoclonazepam; 7-beta-OH-gliclazide; 7-beta-OH-gliclazide-glucuronide; 7-hydroxy-Efavirenz; 7-hydroxy-Efavirenz Glucuronide; 8,14-Dihydroxyefavirenz; 8,14-Dihydroxyefavirenz Glucuronide; 8-hydroxy-Efavirenz; 8-hydroxy-Efavirenz Glucuronide; chenodeoxycholate; N-Hydroxylated Phenacetin; N-Hydroxylated Phenacetin Glucuronide; R-6-Hydroxywarfarin; R-6-Hydroxywarfarin Glucuronate; R-7-Hydroxywarfarin; R-7-Hydroxy Warfarin Glucuronate; R-8-Hydroxywarfarin; R-8-Hydroxywarfarin Glucuronate; S-4-Hydroxywarfarin; S-4-Hydroxywarfarin Glucuronate; S-6-Hydroxywarfarin; S-6-Hydroxywarfarin Glucuronate; Acetate; Acetyl 4-Aminobenzoylglycine; Acetyl 4-Aminobenzoylglycine Glucuronide; Acetaldehyde; N-acetyl-D-glucosamine; acetaminophen/ paracetamol; Acetaminophen Glucuronide; Acetaminophen glucuronide; N-acetylneuraminate; Adenine; Adenosine; Adenosylcobalamin; 2-Oxoglutarate; D-alanine; L-alanine; L-alanyl-L-aspartate; L-alanyl-L-glutamine; L-alanyl-L-glutamate; L-alanylglycine; L-alanyl-L-histidine; L-alanyl-L-leucine; L-alanyl-L-threonine; 4-Hydroxyalprazolam; 4-Hydroxyalprazolam Glucuronide; Alpha-Hydroxyalprazolam; Alpha-Hydroxyalprazolam Glucuronide; Desmethylalfentanil (AM14); Desmethylalfentanil Glucuronide (AM14 Glucuronide); AM1c (cyclosporine); AM1c-glucuronide (cyclosporine); N-(4-Hydroxyphenyl)Propanamide (AM5); N-(4-Hydroxyphenyl)Propanamide Glucuronide (AM5 Glucuronide); Desmethylnoralfentanil (AM6); Desmethylnoralfentanil Glucuronide (AM6 Glucuronide); Amiodarone; Carboxylamiodarone (M12); Carboxylamiodarone Glucuronide (M19); Amiodarone Glucuronide (M16); 4-Aminobenzoylglycine; 4-Aminobenzoylglycine Glucuronide; Oxidation Product Of M3 M6; Amantadine M6 Glucuronide; 7-Amino Nitrozepam; D-Arabinose; L-arabinose; Arabinotriose; Arbutin; L-arginine; L-aspartate; atorvastatin-acid; atorvastatin-acyl-glucuronide / G2; atorvastatin-ether-glucuronide -G1; atorvastatin-lactone; atorvastatin-lactone-ether-glucuronide / G3; (R)-3-hydroxybutyrate; (Bis-(P-Hydroxyphenyl)-Pyridyl-2-Methane; Bis-(P-Hydroxy-Phenyl)-Pyridyl-2-Methane Glucuronide; BILR 355; BILR M10; BILR M12; BILR M14; BILR M15; BILR M16; BILR M7; Bosentan; Bosentan Glucuronide; benzoate.

Boundary reactions, extracellular space, both ways: Benzoic Acid Glucuronide; Benzamide; calcium(2+); S-carboxy ibuprofen; S-carboxy ibuprofen glucuronide; Cob(I)alamin; Cob(II)alamin; Carbamazepine; Carbamazepine Glucuronide; Cadmium; CD6168; CD6168 Glucuronide; L-cysteinylglycine; Chloramphenicol; Chloramphenicol 3-Glucuronide; Cholate; Citrate; Chloride; Celecoxib; Carboxycelecoxib; Carboxycelecoxib Glucuronide; Celecoxib Glucuronide; Clopidogrel Carboxylic Acid; Clopidogrel Acyl-Beta-D-Glucuronide; Carbon dioxide; Co2+; L-Carnitine; cerivastatin-M1; cerivastatin-M23; cytosine; Cu2+; cerivastatin-M1-glucuronide; cerivastatin-M23-glucuronide; L-cysteine; Cytidine; Clonazepam; Deaminated Amiodarone (M5); Deaminated Amiodarone Glucuronide (M14); 2-deoxyadenosine; Diclofenac; Diclofenac Acyl Glucuronide; deoxycholic acid; Deoxycytidine; Di-N-Desethylamiodarone (DDEA); Di-N-Desethylamiodarone Glucuronide Conjugate (DDEA_Glc); Desmethylastemizole; Desmethylastemozole Glucuronide; Gemcitabine; 2,2-Difluorodeoxyuridine; glycochenodeoxycholate; Deoxyguanosine; 5,6-Dihydro-5-fluorouracil; Digoxin; Digoxin 16-Glucuronide; Deoxyinosine; Deleobuvir; Deleobuvir Glucuronide; Dimethyl sulfide; Dimethyl sulfoxide; 5-O-Desmethyl Donepezil; 6-O-Desmethyldonepezil; Donepezil Metabolite M11; Donepezil Metabolite M12; Donepezil Metabolite M13; Donepezil Metabolite M14; Donepezil Metabolite M9; Etravarine Dihydroxylated (M4, M5, M6); Etravarine Dihydroxylated Glucuronide; Dihydroxyvoriconazole; Dihydroxyvoriconazole Glucuronide; Dopamine; 2-deoxy-D-ribose; Deoxyuridine; Dextrorphan; Dextrorphan O-Glucuronide; Efavirenz; Efavirenz Glucuronide; Eltrombopag; Eltrombopag Glucuronide (M2); Eltrombopag M3 (Glucuronide Conjugate); Eltrombopag M4 (Glucuronide Conjugate); Estradiol c; 17beta-estradiol 3-glucosiduronic acid; Estriol c; 16-Glucuronide-estriol; Estrone cytosol; estrone 3-glucosiduronic acid; Ethanolamine; Ethanol; Ezetimibe; Ezetimibe Glucuronide; 5-Fluorocytosine; Fe2+; Fe3+; Ferrichrome; Formate; D-Fructose; L-Fucose 1-phosphate; L-fucose; Fumarate; fluvastatin; fluvstatin-glucuronide; des-isopropyl-dihydro-fluvastatin-tetranor; des-isopropyl-dihydro-fluvastatin-tetranor-glucuronide; D-Glucose 6-phosphate; D-Galactose; D-Galactarate; D-Galactonate; galactitol; D-Galacturonate; D-Glucosamine; gamma-butyrobetaine; glycolaldehyde; glycocholate; glucuronide-conjugate of 3-methoxy-acetaminophen; D-glucose; D-gluconate; D-glucarate(2-); D-glucuronate; L-glutamine; Galantamine; Galantamine Glucuronide; L-glutamate; Glycine; Glycyl-L-asparagine; Glycyl-L-aspartate; glycine betaine; Glycerol; Glycerol 3-phosphate; Gly-Cys; Glycyl-L-glutamine; Glycyl-L-glutamate; Glycylleucine; Glycyl-L-methionine; Glycylphenylalanine; Glycylproline; Glycyl-L-tyrosine; Gemfibrozil; Gemfibrozil 1-O-Beta-Glucuronide; Gemfibrozil M1 (4-Ring Hydroxylated Metabolite); Gemfibrozil M2 (Benzyl Alcohol Metabolite); Gemfibrozil M3 (Benzoic Acid Metabolite); M3 Glucuronide; M2 Glucuronide; M1 Glucuronide; Guanosine; glucuronide-thiomethyl-acetaminophen conjugate; proton; Water; Hydrogen sulfide.

Boundary reactions, extracellular space, both ways: Hexadecanoate (n-C16:0); Hg2+; L-histidine; Hesperetin; Hesperetin 3,7-Diglucuronide; Hesperetin 3-O-Glucuronide (Aglycone Of Hesperidin); Hesperetin 3-O-Sulfate; Hesperetin 3-O-Glucuronide 7-Sulfate; Hesperetin 7-O-Glucuronide (Aglycone Of Hesperidin); Hesperetin 7-O-Sulfate; Hesperetin 7-O-Glucuronide 3-Sulfate; Hypoxanthine; ibuprofen-S; ibuprofen acyl glucuronide; L-Idonate; L-isoleucine; Indomethacin; Indomethacin Glucuronide; myo-inositol; Inosine; Indinavir; Indanyl Glucuronide M1; Isosorbide 5-Mononitrate; Isosorbide 5-Mononitrate 2-Beta-D-Glucuronide; potassium; Ketoprofen (2-(3-Benzoylphenyl)Propionic Acid); Ketoprofen Glucuronide; D-lactate; L-lactate; L-leucine; Losartan-E3174/ losartan-M6; Losartan; Losartan-N1-glucuronide; Losartan-M4 (glucuronide derivative); Losartan-N2-glucuronide / Losartan-M7; L-lysine; L-malate; Maltose; Maltohexaose; maltotriose; D-Mannose; D-Mannose 6-phosphate; mannotriose (beta-1,4); Midazolam; Midazolam Glucuronide; Midazolam-Glucuronide; Melibiose; methanol; D-Methionine; L-methionine; L-methionyl-L-alanine; L-methionine-R-sulfoxide; L-Methionine Sulfoxide; magnesium; Misonidazole; Misonidazole Glucuronide; Mn2+; D-Mannitol; Menaquinone 8; Morphine; Morphine 3-Glucuronide; Morphine 6-Glucuronide; Metronidazole; Metronidazole Beta-D-Glucuronide; Sodium; Nitrosochloramphenicol; Ammonium; nickel; NMN; Nitrite; Nitrate; Nisoldipine (M5); Nisoldipine (M5) Glucuronide; Norverapamil; Norverapamil Glucuronide; Nitrazepam, Benzalin, Neozepam; O2; Oxaloacetate; octadecanoate (n-C18:0); O-Desmethylepigalantamine; O-Desmethylepigalantamine Glucuronide; O-Desmethylgalantamine; O-Desmethylgalantamine Glucuronide; Etravarine Monohydroxylated (M1, M2, M3); Etravarine Monohydroxylated Glucuronide (M7); P-Hydroxyphenobarbital; Phenobarbital O-Glucuronide; Ornithine; oxalate(2-); Lead; p-Cresol; L-phenylalanine; Protoheme; p-hydroxyphenylpropionic acid; 3-(3-Hydroxyphenyl)Propionate Glucuronide; Phenacetin Glucuronide; hydrogenphosphate; Pimelate; (R)-Pantothenate; Propionate; Diphosphate; Phenylpropanoate; L-proline; Probenecid; Probenecid Acyl Beta-D-Glucuronide; Prontosil; Prontosil Glucuronide; Propranolol; Propranolol Glucuronide; Paroxetine Mi; Paroxetine Mii; Paroxetine Mii Glucuronide; Paroxetine Mi Glucuronide; Putrescine; pitavastatin; pitavastatin-glucuronide; pravastatin; pravastatin glucuronide; Pyruvate; R406; Lactam N-Glucuronide Of R406; R529; Glucuronide R529; Regorafenib; regorafenib-N-ß-glucuronide; Repaglinide; Repaglinide Acyl-Beta-D-Glucuronide; D-ribose; L-Rhamnose; SKF 104557 (N-Despropyl Ropinirole); SKF 104557 Carbamyl Glucuronide; SKF 96990; SKF 96990 Glucuronide; Hydroxy Ropinirole; SKF 89124 Glucuronide; rosuvastatin; rosuvastatin-glucuronide; Salicin; Sb-611855 (Intermediate Of M3); Sb_Y (Intermediate Of M4); D-glucitol; SCH 488128; SCH 57871; SCH 57871 Glucuronide; selenate; selenite; D-serine; L-serine; Nw 1689 (N-Dealkylated Safinamide); Nw 1689 Acyl Glucuronide.

Boundary reactions, extracellular space, both ways: Sulfathiazole; Sulfathiazole Glucuronide; Siroheme; simvastatin-acyl-glucuronide; 2-Sulfamoylacetylphenol; 2-Sulfamoylacetylphenol Glucuronide; simvastatin dihydroxy acid form; SN-38; SN38 glucuronide; sulfate; Spermidine; Sulfinpyrazone; Sulfinpyrazone Glucuronide; Sulfinpyrazone Sulfone; Sulfinpyrazone Sulfone Glucuronide; Sitagliptin; Sitagliptin M3 (Ether Glucuronide Conjugate Of A Hydroxylated Derivative); Sitagliptin M4 (N-Carbomyl Glucuronide Conjugate); Succinate; Sucrose; N-(2-Methyl-3-Chlorophenyl)-Anthranilic Acid; Taurine; taurocholate; taurochenodeoxycholate; Taurodeoxycholic acid; Troglitazone; Troglitazone Glucuronide; Thiamin; L-threonine; thiomethyl-sulphoxide-conjugate-acetaminophen; Thymidine; Tolfenamic Acid; Tolfenamic Acid 1A; Tolfenamic Acid 1B; Tolfenamic Acid 1X; Tolfenamic Acid 2; Tolfenamic Acid 2A; Tolfenamic Acid 3; Tolfenamic Acid 4; N-(2-Hydroxymethyl-3-Chlorophenyl)-Anthranilic Acid; N-(2-Hydroxymethyl-3-Chloro-4-Hydroxyphenyl)-Anthranilic Acid; N-(2-Formyl-3-Chlorophenyl) Anthranilic Acid; N-(2-Methyl-3- Chloro-4-Hydroxyphenyl)-Anthranilic Acid; Tolfenamic Acid M4A; N-(2-Methyl-3-Chloro-5-Hydroxyphenyl)-Anthranilic Acid; Tolfenamic Acid M5A; Tolfenamic Acid M5B; N-(2-Carboxy-3-Chlorophenyl)-Anthranilic Acid; N-(2-Methyl-3-Chloro-4-Metoxyphenyl)-Anthranilic Acid; Telmisartan; Telmisartan Glucuronide; trimethylamine; thiomethyl-conjugate-acetaminophen; Trimethylamine N-oxide; Tolcapone; Tolcapone N-Acetyl Amino Metabolite; Tolcapone N-Acetyl Amino Glucuronide; Tolcapone Amine Derivative; Tolcapone Amine Glucuronide; Tolcapone 3-Beta-D-Glucuronide; Tempol 1-O-Glucuronide And 4-O-Glucoside; Tempol 4-O-Glucoside; Tempol 4-O-Glucuronide; Tempol Hydroxylamine; Trehalose; L-tryptophan; thiomethyl-sulphoxide-acetaminophen-glucuronide; thiosulfate(2-); tetradecanoate (n-C14:0); L-tyrosine; uracil; Uridine; L-valine; Xanthine; xanthosine; aldehydo-D-xylose; Zinc.

Genes: QX48_RS13410, QX48_RS10490, WP_000072047.1, QX48_RS00125, QX48_RS00140, WP_000059093.1, QX48_RS13375, QX48_RS10075, QX48_RS00945, QX48_RS19885, QX48_RS02095, WP_001281271.1, QX48_RS17020, QX48_RS00135, QX48_RS20605, WP_000918870.1, QX48_RS01120, QX48_RS13560, QX48_RS09475, QX48_RS08750, QX48_RS15385, QX48_RS13555, QX48_RS10705, QX48_RS08675, QX48_RS10080, QX48_RS10715, QX48_RS10755, QX48_RS10725, QX48_RS10750, QX48_RS17780, QX48_RS06990, QX48_RS16540, QX48_RS08680, QX48_RS10790, QX48_RS16130, QX48_RS08925, QX48_RS10730, QX48_RS10700, QX48_RS17775, QX48_RS10800, QX48_RS05040, QX48_RS10720, QX48_RS22110, QX48_RS10805, QX48_RS07305, QX48_RS10815, QX48_RS10740, QX48_RS07095, QX48_RS10710, QX48_RS00145, QX48_RS10680, QX48_RS13700, QX48_RS10745, QX48_RS03095, QX48_RS21530, QX48_RS04855, QX48_RS14050, QX48_RS11520, WP_001285165.1, QX48_RS10850, QX48_RS22325, QX48_RS22105, QX48_RS10775, QX48_RS12150, QX48_RS14840, QX48_RS01010, QX48_RS17760, QX48_RS16125, QX48_RS21545, QX48_RS16115, QX48_RS22115, QX48_RS20680, QX48_RS17785, QX48_RS13695, QX48_RS10780, QX48_RS10735, QX48_RS06715, QX48_RS16740, QX48_RS10765, QX48_RS07300, QX48_RS22330, QX48_RS10760, QX48_RS14045, QX48_RS04165, QX48_RS09485, QX48_RS10795, QX48_RS12675, QX48_RS18330, QX48_RS10690, QX48_RS00450, QX48_RS17770, QX48_RS03055, QX48_RS10685, QX48_RS20580, QX48_RS11505, QX48_RS10695, QX48_RS07100, QX48_RS10770, QX48_RS01585, QX48_RS07010, WP_001031038.1, QX48_RS00150, WP_000239725.1, QX48_RS10810, WP_001120162.1, QX48_RS13565, QX48_RS04025, QX48_RS11515, QX48_RS22095, QX48_RS22100, QX48_RS13525

Subsystem: Exchange/demand reaction